Pyrimidine metabolism in Bacillus thermoamylovorans 1A1
Subsystem of EMBL GEMs Bacillus thermoamylovorans 1A1, a genome-scale metabolic model of Bacillus thermoamylovorans 1A1. It holds 4 reactions and 3 genes.
The model file names no subsystems; reactions are grouped by the subsystem or pathway that their identifiers have in BiGG, VMH, KEGG or MetaCyc, so a group may be only a fragment of its pathway.

- DCMP + H+ + H2O <=> DUMP + Ammonium in the cytosol. DCMP deaminase (EC 3.5.4.12), encoded by WP_034771187.1.
- Cytosine + Alpha-D-Ribose 1-phosphate => Cytidine + Phosphate in the cytosol. Pyrimidine-nucleoside phosphorylase (cytosine) (EC 2.4.2.2), encoded by WP_034770763.1.
- Cytidine + ITP => CMP + H+ + IDP in the cytosol. ITP:cytidine 5'-phosphotransferase (EC 2.7.1.48), encoded by WP_034771242.1.
- ITP + Uridine => H+ + IDP + UMP in the cytosol. Uridine kinase (ITP:Uridine) (EC 2.7.1.48), encoded by WP_034771242.1.

Genes: WP_034771187.1, WP_034771242.1, WP_034770763.1